# Cardiolipin Biosynthesis CL(i-15:0/17:0/18:2(9Z,11Z)/25:0) (SMP0237635)

Organism: Homo sapiens
Category: Metabolite Pathway / Metabolic

## Summary
Cardiolipin (CL) is an important component of the inner mitochondrial membrane where it constitutes about 20% of the total lipid composition. It is essential for the optimal function of numerous enzymes that are involved in mitochondrial energy metabolism (Wikipedia). Cardiolipin biosynthesis occurs mainly in the mitochondria, but there also exists an alternative synthesis route for CDP-diacylglycerol that takes place in the endoplasmic reticulum. This second route may supplement this pathway. All membrane-localized enzymes are coloured dark green in the image. First, dihydroxyacetone phosphate (or glycerone phosphate) from glycolysis is used by the cytosolic enzyme glycerol-3-phosphate dehydrogenase [NAD(+)] to synthesize sn-glycerol 3-phosphate. Second, the mitochondrial outer membrane enzyme glycerol-3-phosphate acyltransferase esterifies an acyl-group to the sn-1 position of sn-glycerol 3-phosphate to form 1-acyl-sn-glycerol 3-phosphate (lysophosphatidic acid or LPA). Third, the enzyme 1-acyl-sn-glycerol-3-phosphate acyltransferase converts LPA into phosphatidic acid (PA or 1,2-diacyl-sn-glycerol 3-phosphate) by esterifying an acyl-group to the sn-2 position of the glycerol backbone. PA is then transferred to the inner mitochondrial membrane to continue cardiolipin synthesis. Fourth, magnesium-dependent phosphatidate cytidylyltransferase catalyzes the conversion of PA into CDP-diacylglycerol. Fifth, CDP-diacylglycerol--glycerol-3-phosphate 3-phosphatidyltransferase synthesizes phosphatidylglycerophosphate (PGP). Sixth, phosphatidylglycerophosphatase and protein-tyrosine phosphatase dephosphorylates PGP to form phosphatidylglycerol (PG). Last, cardiolipin synthase catalyzes the synthesis of cardiolipin by transferring a phosphatidyl group from a second CDP-diacylglycerol to PG. It requires a divalent metal cation cofactor.

## Proteins
Glycerol-3-phosphate dehydrogenase [NAD(+)], cytoplasmic (GPD1, P21695); 1-Acyl-sn-glycerol-3-phosphate acyltransferase epsilon (AGPAT5, Q9NUQ2); Phosphatidate cytidylyltransferase 2 (CDS2, O95674); CDP-diacylglycerol--glycerol-3-phosphate 3-phosphatidyltransferase, mitochondrial (PGS1, Q32NB8); Phosphatidylglycerophosphatase and protein-tyrosine phosphatase 1 (PTPMT1, Q8WUK0); Cardiolipin synthase (CRLS1, Q9UJA2); Glycerol-3-phosphate acyltransferase

## Genes in the diagram
GPAM

## Metabolites
Coenzyme A; Cytidine monophosphate; Cytidine triphosphate; Dihydroxyacetone phosphate; Glycerol 3-phosphate; Heptadecanoyl-CoA; Hydrogen Ion; Isopentadecanoyl-CoA; LysoPA(i-15:0/0:0); NAD; NADH; PG(16:0/16:0); Phosphate; Pyrophosphate; Water

## Reactions among these elements
1. Dihydroxyacetone phosphate + NADH => Glycerol 3-phosphate + NAD; catalyst: Glycerol-3-phosphate dehydrogenase [NAD(+)], cytoplasmic (GPD1)
2. Isopentadecanoyl-CoA + Glycerol 3-phosphate => Coenzyme A + LysoPA(i-15:0/0:0); catalyst: Glycerol-3-phosphate acyltransferase

## References
PMID 16678169, PMID 21173190, PMID 22409430, PMID 16460752, PMID 24549054, PMID 7772607, PMID 14702039, PMID 17974005